Cardiolipin Biosynthesis CL(13:0/i-14:0/18:2(9Z,11Z)/22:0) (SMP0271872)

Organism: Mus musculus
Category: Metabolite Pathway / Metabolic

Summary:
Cardiolipin (CL) is an important component of the inner mitochondrial membrane where it constitutes about 20% of the total lipid composition. It is essential for the optimal function of numerous enzymes that are involved in mitochondrial energy metabolism (Wikipedia). Cardiolipin biosynthesis occurs mainly in the mitochondria, but there also exists an alternative synthesis route for CDP-diacylglycerol that takes place in the endoplasmic reticulum. This second route may supplement this pathway. All membrane-localized enzymes are coloured dark green in the image. First, dihydroxyacetone phosphate (or glycerone phosphate) from glycolysis is used by the cytosolic enzyme glycerol-3-phosphate dehydrogenase [NAD(+)] to synthesize sn-glycerol 3-phosphate. Second, the mitochondrial outer membrane enzyme glycerol-3-phosphate acyltransferase esterifies an acyl-group to the sn-1 position of sn-glycerol 3-phosphate to form 1-acyl-sn-glycerol 3-phosphate (lysophosphatidic acid or LPA). Third, the enzyme 1-acyl-sn-glycerol-3-phosphate acyltransferase converts LPA into phosphatidic acid (PA or 1,2-diacyl-sn-glycerol 3-phosphate) by esterifying an acyl-group to the sn-2 position of the glycerol backbone. PA is then transferred to the inner mitochondrial membrane to continue cardiolipin synthesis. Fourth, magnesium-dependent phosphatidate cytidylyltransferase catalyzes the conversion of PA into CDP-diacylglycerol. Fifth, CDP-diacylglycerol--glycerol-3-phosphate 3-phosphatidyltransferase synthesizes phosphatidylglycerophosphate (PGP). Sixth, phosphatidylglycerophosphatase and protein-tyrosine phosphatase dephosphorylates PGP to form phosphatidylglycerol (PG). Last, cardiolipin synthase catalyzes the synthesis of cardiolipin by transferring a phosphatidyl group from a second CDP-diacylglycerol to PG. It requires a divalent metal cation cofactor.

References:
PMID 3027100, PMID 3755721, PMID 3015943, PMID 1721057, PMID 16682971, PMID 16141072